AGORA2 Escherichia coli P0302293 7: Fatty acid oxidation
Organism: Escherichia coli P0302293 7
10 reactions and 7 genes.

1. acetyl-CoA C-acyltransferase (butanoyl-CoA) (r) (ACACT2r), EC 2.3.1.16
   Acetyl-CoA + Butanoyl-CoA ⇌ 3-Oxohexanoyl-CoA + CoA  (cytosol)
   Genes: (ECP03022937_RS21465 or ECP03022937_RS13245) or (ECP03022937_RS15970 or ECP03022937_RS21465 or ECP03022937_RS13245)

2. acetyl-CoA C-acyltransferase (hexanoyl-CoA) (r) (ACACT3r), EC 2.3.1.16
   Acetyl-CoA + Hexanoyl-CoA (n-C6:0CoA) ⇌ 3-Oxooctanoyl-CoA + CoA  (cytosol)
   Genes: ECP03022937_RS21465 or ECP03022937_RS13245

3. acetyl-CoA C-acyltransferase (octanoyl-CoA) (r) (ACACT4r), EC 2.3.1.16
   Acetyl-CoA + Octanoyl-CoA (n-C8:0CoA) ⇌ 3-Oxodecanoyl-CoA + CoA  (cytosol)
   Genes: ECP03022937_RS21465 or ECP03022937_RS13245

4. acetyl-CoA C-acyltransferase (decanoyl-CoA) (r) (ACACT5r), EC 2.3.1.16
   Acetyl-CoA + Decanoyl-CoA (n-C10:0CoA) ⇌ 3-Oxododecanoyl-CoA + CoA  (cytosol)
   Genes: ECP03022937_RS13245 or ECP03022937_RS21465

5. acetyl-CoA C-acyltransferase (dodecanoyl-CoA) (r) (ACACT6r), EC 2.3.1.16
   Acetyl-CoA + Dodecanoyl-CoA (n-C12:0CoA) ⇌ 3-Oxotetradecanoyl-CoA + CoA  (cytosol)
   Genes: ECP03022937_RS13245 or ECP03022937_RS21465

6. acetyl-CoA C-acyltransferase (tetradecanoyl-CoA) (r) (ACACT7r), EC 2.3.1.16
   Acetyl-CoA + Tetradecanoyl-CoA (n-C14:0CoA) ⇌ 3-oxopalmitoyl-CoA(4-) + CoA  (cytosol)
   Genes: ECP03022937_RS21465 or ECP03022937_RS13245

7. Acetyl Coenzyme A Acp Transacylase (ACOATA), EC 2.3.1.38
   acyl carrier protein + Acetyl-CoA ⇌ Acetyl-ACP + CoA  (cytosol)
   Genes: ECP03022937_RS06175 and ECP03022937_RS06155

8. Butyrobetainyl-CoA conversion to crotonobetainyl-CoA (BBTCOAOX)
   gamma-butyrobetainyl-CoA + NAD+ ⇌ crotonobetainyl-CoA + H+ + NADH  (cytosol)

9. crotonobetainyl-CoA: carnitine CoA transferase (CRNCBCT), EC 2.8.3.21
   L-Carnitine + crotonobetainyl-CoA ⇌ L-Carnitinyl-CoA + crotonobetaine  (cytosol)
   Genes: ECP03022937_RS00175

10. Malonyl Coenzyme A-Acp Transacylase (MCOATA), EC 2.3.1.85
   acyl carrier protein + Malonyl-CoA ⇌ CoA + Malonyl-[acyl-carrier protein]  (cytosol)
   Genes: ECP03022937_RS06160